Methane metabolism in Prevotella sp. Marseille-P4119 (metagenomic species pangenome msp_0651)
Subsystem of Gut microbiome atlas model msp_0651, a genome-scale metabolic model of Prevotella sp. Marseille-P4119 (metagenomic species pangenome msp_0651). It holds 8 reactions.
The model file names no subsystems; reactions are grouped by the subsystem or pathway that their identifiers have in BiGG, VMH, KEGG or MetaCyc, so a group may be only a fragment of its pathway.

1. rxn03644, EC 5.-.-.-
   D-arabino-6-Phospho-hex-3-ulose ⇌ D-fructose-6-phosphate  (cytosol)

2. ATP:D-fructose-6-phosphate 1-phosphotransferase, EC 2.7.1.11
   ATP + D-fructose-6-phosphate → ADP + D-fructose-1,6-bisphosphate  (cytosol)

3. D-Fructose-1,6-bisphosphate 1-phosphohydrolase, EC 3.1.3.11
   H2O + D-fructose-1,6-bisphosphate → Phosphate + H+ + D-fructose-6-phosphate  (cytosol)

4. D-Fructose-1,6-bisphosphate D-glyceraldehyde-3-phosphate-lyase, EC 4.1.2.13
   D-fructose-1,6-bisphosphate ⇌ Glycerone-phosphate + Glyceraldehyde3-phosphate  (cytosol)

5. (R)-2-phospho-3-sulfolactate phosphohydrolase, EC 3.1.3.71
   H2O + (2R)-Phosphosulfolactate → Phosphate + H+ + (2R)-3-Sulfolactate  (cytosol)

6. Hydrogen:(acceptor) oxidoreductase, EC 1.12.98.1
   Coenzyme F420 + H2 → Reduced coenzyme F420  (cytosol)

7. carbon-monoxide,water:ferredoxin oxidoreductase, EC 1.2.7.4
   H2O + CO + Oxidizedferredoxin ⇌ CO2 + 3 H+ + Reducedferredoxin  (cytosol)

8. rxn07849, EC 1.2.99.5
   H2O + Formylmethanofuran ⇌ Formate + Methanofuran  (cytosol)